Lysine degradation in Vibrio parahaemolyticus serotype O3:K6 (strain RIMD 2210633)
Subsystem of Path2Models BMID000000141170, a genome-scale metabolic model of Vibrio parahaemolyticus serotype O3:K6 (strain RIMD 2210633). It holds 8 reactions and 16 genes.
The model assigns no subsystems; reactions are grouped by the KEGG pathway of their KEGG reaction, so a group may be only a fragment of its pathway. Arrows are two-way because the pipeline did not curate directions.

reaction | equation | compartment | EC | gene rule | PMID
(S)-3-Hydroxybutanoyl-CoA hydro-lyase | H2O + crotonoyl-CoA(4-) <-> (S)-3-hydroxybutanoyl-CoA(4-) | intracellular | 4.2.1.-, 4.2.1.116, 4.2.1.17, 4.2.1.55 | fadB [VP0030] or fadJ [VP2208] or MetaCyc_GHK4_3849_MONOMER or MetaCyc_GHK4_3857_MONOMER or MetaCyc_GHK4_4359_MONOMER or MetaCyc_GHK4_4367_MONOMER | -
(S)-3-Hydroxybutanoyl-CoA:NAD+ oxidoreductase | H(+) + NADH(2-) + acetoacetyl-CoA(4-) <-> (S)-3-hydroxybutanoyl-CoA(4-) + NAD(+) | intracellular | 1.1.1.157, 1.1.1.211, 1.1.1.35 | fadB [VP0030] or fadJ [VP2208] | -
4-Trimethylammoniobutanal:NAD+ 1-oxidoreductase | H2O + NAD(+) + 4-trimethylammoniobutanal <-> 2 H(+) + NADH(2-) + 4-(trimethylammonio)butanoate | intracellular | 1.2.1.3, 1.2.1.47 | exaC [VP1703] or VP1776 | -
Butanoyl-CoA:(acceptor) 2,3-oxidoreductase | H(+) + NADH(2-) + crotonoyl-CoA(4-) <-> butanoyl-CoA + NAD(+) | intracellular | 1.3.1.44, 1.3.8.1, 1.3.99.2 | fadE [VP2289] | -
Acetyl-CoA:acetyl-CoA C-acetyltransferase | CoA + acetoacetyl-CoA(4-) <-> 2 acetyl-CoA(4-) | intracellular | 2.3.1.16, 2.3.1.9 | VP_RS18180 [VPA0620] or VP_RS20550 [VPA1123] or VP_RS20940 [VPA1204] | -
2-Oxoadipate:lipoamde 2-oxidoreductase(decarboxylating and acceptor-succinylating) | 2 H(+) + 2-oxoadipate(2-) + Enzyme N6-(lipoyl)lysine <-> CO(2) + [Dihydrolipoyllysine-residue succinyltransferase] S-glutaryldihydrolipoyllysine | intracellular | 1.2.4.2 | sucA [VP0847] | -
Glutaryl-CoA:dihydrolipoamide S-succinyltransferase | dihydrolipoylprotein + glutaryl-CoA(5-) <-> CoA + [Dihydrolipoyllysine-residue succinyltransferase] S-glutaryldihydrolipoyllysine | intracellular | 2.3.1.61 | odhB [VP0848] | -
L-lysine carboxy-lyase (cadaverine-forming) | H(+) + L-lysinium(1+) <-> CO(2) + cadaverine | intracellular | 4.1.1.18 | VP_RS14270 [VP2890] or MetaCyc_GHK4_3009_MONOMER | -